Glycine, serine and threonine metabolism in Streptococcus danieliae
Subsystem of Streptococcus_danieliae_DSM22233.comb (thh32/MiMiC2), a genome-scale metabolic model of Streptococcus danieliae. It holds 5 reactions.
The model file names no subsystems; reactions are grouped by the subsystem or pathway that their identifiers have in BiGG, VMH, KEGG or MetaCyc, so a group may be only a fragment of its pathway.

1. Succinyl-CoA:glycine C-succinyl-transferase(decarboxylating), EC 2.3.1.37
   H+ + Glycine + Succinyl-CoA -> CO2 + CoA + 5-Aminolevulinate  (cytosol)

2. 5,10-Methylenetetrahydrofolate:glycine hydroxymethyltransferase, EC 2.1.2.1
   H2O + Glycine + 5-10-Methylenetetrahydrofolate <-> L-Serine + Tetrahydrofolate  (cytosol)

3. D-Glycerate:NAD+ 2-oxidoreductase, EC 1.1.1.29
   NAD + Glycerate <-> H+ + NADH + Hydroxypyruvate  (cytosol)

4. rxn12191, EC 1.1.1.1
   NADP + Choline <-> H+ + NADPH + Betaine aldehyde  (cytosol)

5. p-Cumic alcohol:NADP+ oxidoreductase, EC 1.2.1.8
   H2O + NADP + Betaine aldehyde <-> 2 H+ + NADPH + BET  (cytosol)